One subsystem of Model Exported from COBRA Toolbox (emilpaulitz/PCM), a genome-scale metabolic model of an organism or community that the file does not name: 33 reactions and 23 genes.

1. 9-cis-epoxycarotenoid dioxygenase, EC 1.13.11.51
   Oxygen + 9'-cis-Neoxanthin → Xanthoxin + (3S,5R,6R)-3,5-Dihydroxy-6,7-didehydro-5,6-dihydro-12'-apo-beta-caroten-12'-al  (chloroplast)
   Genes: COBRAProtein551 [Naga_101940g1] or COBRAProtein152 [Naga_100022g32]
   KEGG R06952

2. 9-cis-epoxycarotenoid dioxygenase, EC 1.13.11.51
   Oxygen + 9-cis-epoxycarotenoid → Xanthoxin + 12'-apo-carotenal  (chloroplast)
   Genes: COBRAProtein551 [Naga_101940g1] or COBRAProtein152 [Naga_100022g32]

3. geranylgeranyl-diphosphate:geranylgeranyl-diphosphate geranylgeranyltransferase, EC 2.5.1.32, 2.5.1.99
   2 Geranylgeranyl diphosphate → Diphosphate + Prephytoene diphosphate  (chloroplast)
   Genes: COBRAProtein236 [Naga_100052g15]
   KEGG R02065

4. phytoene synthase
   Prephytoene diphosphate → Diphosphate + 15-cis-Phytoene  (chloroplast)
   Genes: COBRAProtein236 [Naga_100052g15]

5. phytoene desaturase, EC 1.3.99.28
   Oxidized plastoquinone + 15-cis-Phytoene → Reduced plastoquinone + all-trans-Phytofluene  (chloroplast)
   Genes: COBRAProtein364 [Naga_100161g10]
   KEGG R09692

6. Neurosporene oxidoreductase, EC 1.3.5.6
   Oxygen + Reduced plastoquinone + Neurosporene ⇌ 2 H2O + Oxidized plastoquinone + Lycopene  (chloroplast)
   Genes: COBRAProtein443 [Naga_100427g4]
   Note: GAP FILL; No references. Neighboring reactions and Subcellular localization prediction methods and indicate that the reaction most likely takes place in the chloroplast. Gene matches with C. reinhardtii were identified. Genes from C. reinhardtii.

7. lycopene cyclase (delta-carotene producing)
   Lycopene ⇌ delta-Carotene  (chloroplast)
   Genes: COBRAProtein51 [Naga_100005g43]
   Note: GAP FILL; No references. Neighboring reactions and Subcellular localization prediction methods and indicate that the reaction most likely takes place in the chloroplast. Gene matches with C. reinhardtii were identified. Genes from C. reinhardtii.

8. lycopene cyclase (alpha-carotene producing), EC 5.5.1.19
   delta-Carotene ⇌ alpha-Carotene  (chloroplast)
   Genes: COBRAProtein51 [Naga_100005g43]
   Note: GAP FILL; No references. Neighboring reactions and Subcellular localization prediction methods and indicate that the reaction most likely takes place in the chloroplast. Gene matches with C. reinhardtii were identified. Genes from C. reinhardtii.

9. alpha-carotene hydroxylase (alpha-cryptoxanthin forming), EC 1.14.13.-
   H+ + Reduced nicotinamide adenine dinucleotide phosphate + Oxygen + alpha-Carotene → H2O + NADP+ + alpha-Cryptoxanthin  (chloroplast)
   Genes: COBRAProtein28 [Naga_100003g163] or COBRAProtein46 [Naga_100005g26] or COBRAProtein57 [Naga_100006g75] or COBRAProtein109 [Naga_100013g92] or COBRAProtein177 [Naga_100031g36] or COBRAProtein212 [Naga_100043g23] or COBRAProtein438 [Naga_100403g3] or COBRAProtein468 [Naga_100605g1] or COBRAProtein496 [Naga_100900g1] or COBRAProtein513 [Naga_101049g3] or COBRAProtein562 [Naga_102369g1]
   KEGG R07850
   Note: GAP FILL; No references. Neighboring reactions and Subcellular localization prediction methods and indicate that the reaction most likely takes place in the chloroplast. Gene matches with C. reinhardtii were identified. Genes from C. reinhardtii. GPR adapted from iRC1080

10. Alpha-cryptoxanthin,reduced ferredoxin [iron-sulfur] cluster:oxygen 3-oxidoreductase, EC 1.14.15.24
   H+ + 2 Reduced ferredoxin + Oxygen + alpha-Cryptoxanthin → 2 Oxidized ferredoxin + H2O + Lutein  (chloroplast)
   Genes: COBRAProtein668 [CHLREDRAFT_164400] Closed in the default model.

11. beta-ring hydroxylase, EC 1.14.99.-
   H+ + Reduced nicotinamide adenine dinucleotide phosphate + Oxygen + alpha-Carotene → H2O + NADP+ + 3-Hydroxy-alpha-carotene  (chloroplast)
   Genes: COBRAProtein266 [Naga_100067g26]

12. lycopene beta-cyclase, EC 5.5.1.19
   Lycopene → gamma-Carotene  (chloroplast)
   Genes: COBRAProtein51 [Naga_100005g43]
   KEGG R05341

13. lycopene beta-cyclase, EC 5.5.1.19
   gamma-Carotene → beta-Carotene  (chloroplast)
   Genes: COBRAProtein51 [Naga_100005g43]
   KEGG R03824

14. Carotene hydroxylase, EC 1.14.15.24
   2 H+ + 4 Reduced ferredoxin + 2 Oxygen + beta-Carotene → 4 Oxidized ferredoxin + 2 H2O + Zeaxanthin  (chloroplast)

15. Zeaxanthin epoxidase, EC 1.14.15.21
   2 H+ + 2 Reduced ferredoxin + Oxygen + Zeaxanthin → 2 Oxidized ferredoxin + H2O + Antheraxanthin  (chloroplast)

16. antheraxanthin:ascorbate oxidoreductase, EC 1.23.5.1
   H+ + Ascorbate + Antheraxanthin → H2O + Dehydroascorbate + Zeaxanthin  (chloroplast)
   Genes: COBRAProtein11 [Naga_100001g81] or COBRAProtein210 [Naga_100041g46] or COBRAProtein127 [Naga_100016g50]
   KEGG R07179

17. Beta-carotene ketolase(crtW)
   Zeaxanthin ⇌ Adonixanthin  (chloroplast)

18. Beta-carotene ketolase(crtW)
   Adonixanthin ⇌ Astaxanthin  (chloroplast)

19. Zeaxanthin epoxidase, EC 1.14.15.21
   2 H+ + 2 Reduced ferredoxin + Oxygen + Antheraxanthin → 2 Oxidized ferredoxin + H2O + Violaxanthin  (chloroplast)

20. 9-cis-violaxanthin synthesis
   Violaxanthin ⇌ 9-cis-Violaxanthin  (chloroplast)
   KEGG R06950
   Note: GAP FILL; No references. Prdicted by pathway Tools. Neighboring reactions indicate likeliness of this reaction to be present in Nannochloropsis gaditana. No evidence from Literrature

21. 9-cis-epoxycarotenoid dioxygenase, EC 1.13.11.51
   Oxygen + 9-cis-Violaxanthin → Xanthoxin + (3S,5R,6S)-5,6-Epoxy-3-hydroxy-5,6-dihydro-12'-apo-beta-caroten-12'-al  (chloroplast)
   Genes: COBRAProtein551 [Naga_101940g1] or COBRAProtein152 [Naga_100022g32]
   KEGG R06953

22. violaxanthin:ascorbate oxidoreductase, EC 1.23.5.1
   H+ + Ascorbate + Violaxanthin → H2O + Dehydroascorbate + Antheraxanthin  (chloroplast)
   Genes: COBRAProtein11 [Naga_100001g81] or COBRAProtein210 [Naga_100041g46] or COBRAProtein127 [Naga_100016g50]
   KEGG R07178

23. Neoxanthin synthase, EC 5.3.99.9
   Violaxanthin ⇌ Neoxanthin  (chloroplast)

24. Echinenone synthesis
   beta-Carotene ⇌ Echinenone  (chloroplast)

25. Beta-carotene ketolase(crtO or crtW)
   Echinenone ⇌ Canthaxanthin  (chloroplast)

26. Canthaxanthin,reduced ferredoxin [iron-sulfur] cluster:oxygen 3-oxidoreductase, EC 1.14.15.24
   H+ + 2 Reduced ferredoxin + Oxygen + Canthaxanthin → 2 Oxidized ferredoxin + H2O + Phoenicoxanthin  (chloroplast)

27. Phoenicoxanthin,reduced ferredoxin [iron-sulfur] cluster:oxygen 3'-oxidoreductase, EC 1.14.15.24
   H+ + 2 Reduced ferredoxin + Oxygen + Phoenicoxanthin → 2 Oxidized ferredoxin + H2O + Astaxanthin  (chloroplast)

28. Beta-carotene, NADH:oxygen 3-oxidoreductase (zeaxanthin forming), EC 1.14.-.-
   2 H+ + 2 Reduced nicotinamide adenine dinucleotide + 2 Oxygen + Lycopene → 2 H2O + 2 NAD+ + Zeaxanthin  (chloroplast)

29. Carotene isomerase, EC 5.2.1.13
   7,9,7',9'-tetracis-Lycopene ⇌ Lycopene  (chloroplast)

30. phytoene desaturase (2), EC 1.3.99.28
   Oxidized plastoquinone + all-trans-Phytofluene ⇌ Reduced plastoquinone + zeta-Carotene  (chloroplast)
   Genes: COBRAProtein364 [Naga_100161g10] or COBRAProtein381 [Naga_100200g6]
   Note: GAP FILL; No references. Neighboring reactions and Subcellular localization prediction methods and indicate that the reaction most likely takes place in the chloroplast. Gene matches with C. reinhardtii were identified. Genes from C. reinhardtii. GPR adapted from iRC1080

31. 9,9'-dicis-zeta-carotene desaturase, EC 1.3.5.6
   2 Reduced plastoquinone + 7,9,7',9'-tetracis-Lycopene ⇌ 2 Oxidized plastoquinone + 9,9'-dicis-zeta-Carotene  (chloroplast)
   Genes: COBRAProtein381 [Naga_100200g6]
   KEGG R07511

32. zeta-carotene desaturase, EC 1.3.99.28
   Oxygen + Reduced plastoquinone + zeta-Carotene ⇌ 2 H2O + Oxidized plastoquinone + Neurosporene  (chloroplast)
   Note: GAP FILL; No references. Prdicted by pathway Tools. Neighboring reactions indicate likeliness of this reaction to be present in Nannochloropsis gaditana. No evidence from Literrature

33. 15-cis-phytoene synthase, EC 2.5.1.32
   2 Geranylgeranyl diphosphate → 2 Diphosphate + 15-cis-Phytoene  (chloroplast)
   Genes: COBRAProtein236 [Naga_100052g15]

Genes: COBRAProtein51, COBRAProtein443, COBRAProtein364, COBRAProtein381, COBRAProtein28, COBRAProtein46, COBRAProtein57, COBRAProtein109, COBRAProtein177, COBRAProtein212, COBRAProtein438, COBRAProtein468, COBRAProtein496, COBRAProtein513, COBRAProtein562, COBRAProtein11, COBRAProtein210, COBRAProtein127, COBRAProtein551, COBRAProtein152, COBRAProtein236, COBRAProtein266, COBRAProtein668

Subsystem: Metabolism of terpenoids and polyketides: Carotenoid biosynthesis